One subsystem of Klebsiella_oxytoca_Metacyc (JunGeng/Microbiota-D3), a genome-scale metabolic model of Klebsiella oxytoca: 3 reactions and 4 genes.

1. NADP phosphatase;NADP+ phosphatase, EC 3.1.3.2, 3.1.3.1
   NADP+ + H2O -> NAD+ + phosphate  (system)
   Genes: WP_014228141.1
   Evidence: PMID 11395461, 10760156

2. NAD(P) transhydrogenase;pyridine nucleotide transhydrogenase, EC 7.1.1.1
   NADH + NADP+ -> NAD+ + NADPH  (system)
   Genes: WP_004851372.1 or WP_014229565.1

3. NAD kinase;NAD(+) kinase, EC 2.7.1.23
   ATP + NAD+ -> ADP + NADP+ + H+  (system)
   Genes: WP_004123797.1

Subsystem: NAD phosphorylation and dephosphorylation